Andres (Talon-Jost/SynCom): tetrahydropteridine recycling
Organism: an organism or community that the file does not name
5 reactions and 2 genes.

1. 4a-hydroxytetrahydrobiopterin hydro-lyase, EC 4.2.1.96
   4a-Hydroxytetrahydrobiopterin <-> H2O + Dihydrobiopterin  (cytosol)
   Genes: gnl_DSMZ_unitig_0_quiver_consensus_1770944_1770591

2. 5,6,7,8-tetrahydrobiopterin:NAD+ oxidoreductase, EC 1.5.1.34
   H+ + NADH + Dihydrobiopterin <-> NAD + Tetrahydrobiopterin  (cytosol)
   Genes: gnl_DSMZ_unitig_0_quiver_consensus_5805955_5804780

3. 5,6,7,8-tetrahydrobiopterin:NADP+ oxidoreductase, EC 1.5.1.34
   H+ + NADPH + Dihydrobiopterin <-> NADP + Tetrahydrobiopterin  (cytosol)
   Genes: gnl_DSMZ_unitig_0_quiver_consensus_5805955_5804780

4. 5,6,7,8-tetrahydropteridine:NAD+ oxidoreductase, EC 1.5.1.34
   NAD + Tetrahydropteridine <-> H+ + NADH + Dihydropteridine  (cytosol)
   Genes: gnl_DSMZ_unitig_0_quiver_consensus_5805955_5804780

5. 5,6,7,8-tetrahydropteridine:NADP+ oxidoreductase, EC 1.5.1.34
   NADP + Tetrahydropteridine <-> H+ + NADPH + Dihydropteridine  (cytosol)
   Genes: gnl_DSMZ_unitig_0_quiver_consensus_5805955_5804780